One subsystem of Path2Models BMID000000142070, a genome-scale metabolic model of Halobacteroides halobius (strain ATCC 35273 / DSM 5150 / MD-1): 2 reactions and 2 genes.
The model assigns no subsystems; reactions are grouped by the KEGG pathway of their KEGG reaction, so a group may be only a fragment of its pathway. Arrows are two-way because the pipeline did not curate directions.

reaction | equation | compartment | EC | gene rule | PMID
L-Phenylalanine:2-oxoglutarate aminotransferase | 2-oxoglutarate + L-phenylalanine ⇌ keto-phenylpyruvate + L-glutamate | intracellular | 2.6.1.1, 2.6.1.24, 2.6.1.42, 2.6.1.5, 2.6.1.57, 2.6.1.58, 2.6.1.60, 2.6.1.7, 2.6.1.9 | Halha_1408 or Halha_0382 | -
L-phenylalanine:pyruvate aminotransferase | pyruvate + L-phenylalanine ⇌ keto-phenylpyruvate + L-alanine zwitterion | intracellular | 2.6.1.58 | Halha_0382 or Halha_1408 | -

Genes: Halha_1408, Halha_0382

Subsystem: Tropane, piperidine and pyridine alkaloid biosynthesis